Glycerophospholipid metabolism - Salmonella enterica subsp. enterica serovar Gallinarum/pullorum CDC1983-67
KEGG pathway sega00564
Organism: Salmonella enterica subsp. enterica serovar Gallinarum/pullorum CDC1983-67 (Prokaryotes > Bacteria > Enterobacteria > Salmonella)
Genes are placed on KEGG's reference pathway by orthology. The organism may not use every step.
Class: Metabolism > Lipid metabolism

Phosphatidylethanolamine (PE) biosynthesis, PA => PS => PE (module M00093, complete in this genome)
1) Phosphatidate => CDP-diacylglycerol. CTP + Phosphatidate <=> Diphosphate + CDP-diacylglycerol (R01799, EC 2.7.7.41). Catalysed by phosphatidate cytidylyltransferase: cdsA (SPUCDC_0241).
2) CDP-diacylglycerol => Phosphatidylserine. CDP-diacylglycerol + L-Serine <=> CMP + Phosphatidylserine (R01800, EC 2.7.8.8). Catalysed by CDP-diacylglycerol---serine O-phosphatidyltransferase: pssA (SPUCDC_0273).
3) Phosphatidylserine => Phosphatidylethanolamine. Phosphatidylserine <=> Phosphatidylethanolamine + CO2 (R02055, EC 4.1.1.65). Catalysed by phosphatidylserine decarboxylase: psd (SPUCDC_4327).

Further reactions
- 1,2-Diacyl-sn-glycerol => Phosphatidate. ATP + 1,2-Diacyl-sn-glycerol <=> ADP + Phosphatidate (R02240, EC 2.7.1.107). Catalysed by diacylglycerol kinase (ATP): dgkA (SPUCDC_4212).
- Phosphatidylcholine => 1-Acyl-sn-glycero-3-phosphocholine. Phosphatidylcholine + H2O <=> 1-Acyl-sn-glycero-3-phosphocholine + Fatty acid (R01315, EC 3.1.1.4). Catalysed by phospholipase A1/A2: pldA (SPUCDC_3461).
- Phosphatidylcholine => 2-Acyl-sn-glycero-3-phosphocholine. Phosphatidylcholine + H2O <=> 2-Acyl-sn-glycero-3-phosphocholine + Fatty acid (R01316, EC 3.1.1.32). Catalysed by phospholipase A1/A2: pldA.
- sn-Glycero-3-phosphocholine => sn-Glycerol 3-phosphate + Choline. sn-Glycero-3-phosphocholine + H2O <=> Choline + sn-Glycerol 3-phosphate (R01030, EC 3.1.4.46). Catalysed by glycerophosphoryl diester phosphodiesterase: glpQ (SPUCDC_0609), ugpQ (SPUCDC_4012).
- sn-Glycerol 3-phosphate <=> Glycerone phosphate. sn-Glycerol 3-phosphate + NAD+ <=> Glycerone phosphate + NADH + H+ (R00842, EC 1.1.1.94). Catalysed by glycerol-3-phosphate dehydrogenase (NAD(P)+): gpsA (SPUCDC_3850).
- 1-Acyl-sn-glycerol 3-phosphate => Phosphatidate. Phosphatidate + CoA <=> 1-Acyl-sn-glycerol 3-phosphate + Acyl-CoA (R02241, EC 2.3.1.51). Catalysed by 1-acyl-sn-glycerol-3-phosphate acyltransferase: plsC (SPUCDC_3168).
- sn-Glycerol 3-phosphate <=> Glycerone phosphate. sn-Glycerol 3-phosphate + NADP+ <=> Glycerone phosphate + NADPH + H+ (R00844, EC 1.1.1.94). Catalysed by glycerol-3-phosphate dehydrogenase (NAD(P)+): gpsA.
- sn-Glycerol 3-phosphate <=> Glycerone phosphate. sn-Glycerol 3-phosphate + FAD <=> Glycerone phosphate + FADH2 (R00848, EC 1.1.5.3). Catalysed by glycerol-3-phosphate dehydrogenase: glpA (SPUCDC_0607), glpD (SPUCDC_4040); glycerol-3-phosphate dehydrogenase subunit B: glpB (SPUCDC_0606); glycerol-3-phosphate dehydrogenase subunit C: glpC (SPUCDC_0605).
- sn-Glycerol 3-phosphate => 1-Acyl-sn-glycerol 3-phosphate. sn-Glycerol 3-phosphate + Acyl-CoA <=> 1-Acyl-sn-glycerol 3-phosphate + CoA (R00851, EC 2.3.1.15). Catalysed by glycerol-3-phosphate O-acyltransferase: plsB (SPUCDC_4211).
- sn-Glycerol 3-phosphate => 1-Acyl-sn-glycerol 3-phosphate. Acyl phosphate + sn-Glycerol 3-phosphate <=> 1-Acyl-sn-glycerol 3-phosphate + Orthophosphate (R12241, EC 2.3.1.275). Catalysed by acyl phosphate:glycerol-3-phosphate acyltransferase: SPUCDC_3206.
- Phosphatidylserine => 2-Acyl-sn-glycero-3-phosphoserine. Phosphatidylserine + H2O <=> 2-Acyl-sn-glycero-3-phosphoserine + Fatty acid (R04034, EC 3.1.1.32). Catalysed by phospholipase A1/A2: pldA.
- Ethanolamine <=> Acetaldehyde. Ethanolamine <=> Acetaldehyde + Ammonia (R00749, EC 4.3.1.7). Catalysed by ethanolamine ammonia-lyase large subunit: eutB (SPUCDC_0422); ethanolamine ammonia-lyase small subunit: eutC (SPUCDC_0423); ethanolamine utilization protein EutA: eutA (SPUCDC_0421).
- Phosphatidylethanolamine => 1-Acyl-sn-glycero-3-phosphoethanolamine. Phosphatidylethanolamine + H2O <=> 1-Acyl-sn-glycero-3-phosphoethanolamine + Fatty acid (R02053, EC 3.1.1.4). Catalysed by phospholipase A1/A2: pldA.
- sn-Glycero-3-phosphoethanolamine => Ethanolamine + sn-Glycerol 3-phosphate. sn-Glycero-3-phosphoethanolamine + H2O <=> Ethanolamine + sn-Glycerol 3-phosphate (R01470, EC 3.1.4.46). Catalysed by glycerophosphoryl diester phosphodiesterase: glpQ, ugpQ.
- Phosphatidylethanolamine => 2-Acyl-sn-glycero-3-phosphoethanolamine. Phosphatidylethanolamine + H2O <=> 2-Acyl-sn-glycero-3-phosphoethanolamine + Fatty acid (R02054, EC 3.1.1.32). Catalysed by phospholipase A1/A2: pldA.
- 2-Acyl-sn-glycero-3-phosphoethanolamine => Phosphatidylethanolamine. Acyl-[acyl-carrier protein] + 2-Acyl-sn-glycero-3-phosphoethanolamine <=> Acyl-carrier protein + Phosphatidylethanolamine (R04864, EC 2.3.1.40). Catalysed by acyl-[acyl-carrier-protein]-phospholipid O-acyltransferase / long-chain-fatty-acid--[acyl-carrier-protein] ligase: aas (SPUCDC_3007).
- CDP-diacylglycerol => Phosphatidate. CDP-diacylglycerol + H2O <=> CMP + Phosphatidate (R01797, EC 3.6.1.26). Catalysed by CDP-diacylglycerol pyrophosphatase: ushB (SPUCDC_3586).
- CDP-diacylglycerol => Phosphatidylglycerophosphate. CDP-diacylglycerol + sn-Glycerol 3-phosphate <=> CMP + Phosphatidylglycerophosphate (R01801, EC 2.7.8.5). Catalysed by CDP-diacylglycerol---glycerol-3-phosphate 3-phosphatidyltransferase: pgsA (SPUCDC_1818).
- Phosphatidylglycerophosphate => Phosphatidylglycerol. Phosphatidylglycerophosphate + H2O <=> Phosphatidylglycerol + Orthophosphate (R02029, EC 3.1.3.27). Catalysed by phosphatidylglycerophosphatase A: pgpA (SPUCDC_2533); phosphatidylglycerophosphatase B: pgpB (SPUCDC_1521); phosphatidylglycerophosphatase C: SPUCDC_0304.
- Phosphatidylglycerol => Cardiolipin. 2 Phosphatidylglycerol <=> Cardiolipin + Glycerol (R07390, EC 2.7.8.-). Catalysed by cardiolipin synthase A/B: cls (SPUCDC_1553), ybhO (SPUCDC_2150).
- Phosphatidylglycerol => Cardiolipin. Phosphatidylglycerol + Phosphatidylethanolamine <=> Cardiolipin + Ethanolamine (R11062, EC 2.7.8.-). Catalysed by cardiolipin synthase C: SPUCDC_0947.

Other genes on the map
- pldB (SPUCDC_3457): lysophospholipase L2 [K01048; EC 3.1.1.5]

Modules complete in this genome
- Phosphatidylethanolamine (PE) biosynthesis, PA => PS => PE (M00093)
